1267754.3 (emmamglass/PATHGENN): Limonene and pinene degradation
Organism: Corynebacterium urealyticum DSM 7111
7 reactions and 10 genes.
The model file names no subsystems; reactions are grouped by the subsystem or pathway that their identifiers have in BiGG, VMH, KEGG or MetaCyc, so a group may be only a fragment of its pathway.
The model names genes by KEGG entries, such as cua:CU7111_0549. These are probably homologs, not this organism's own genes.

- cis-2-Methyl-5-isopropylhexa-2,5-dienoyl-CoA + H2O <=> 3-Hydroxy-2,6-dimethyl-5-methylene-heptanoyl-CoA in the cytosol. cis-2-Methyl-5-isopropylhexa-2,5-dienoyl-CoA hydro-lyase (EC 4.2.1.17), encoded by cua:CU7111_0549 or mcht:MCHIJ_42380 or cua:CU7111_1534 or cur:cu1548 or mjd:JDM601_4056 or cur:cu0178.
- trans-2-Methyl-5-isopropylhexa-2,5-dienoyl-CoA + H2O <=> 3-Hydroxy-2,6-dimethyl-5-methylene-heptanoyl-CoA in the cytosol. trans-2-Methyl-5-isopropylhexa-2,5-dienoyl-CoA hydro-lyase (EC 4.2.1.17), encoded by cua:CU7111_0549 or mcht:MCHIJ_42380 or cua:CU7111_1534 or cur:cu1548 or mjd:JDM601_4056 or cur:cu0178.
- (+)-Limonene + NADPH + O2 + H+ => Limonene oxide + H2O + NADP in the cytosol. limonene,NADPH:oxygen oxidoreductase (EC 1.14.13.107), encoded by mthn:4412656_02907 or paut:Pdca_35290 or sphb:EP837_02941.
- Limonene + NADH + O2 + H+ => (4S)-Limonene-1,2-epoxide + H2O + NAD in the cytosol. (S)-limonene,NADH:oxygen oxidoreductase (EC 1.14.13.107), encoded by mthn:4412656_02907 or paut:Pdca_35290 or sphb:EP837_02941.
- NADH + O2 + H+ + (+)-Limonene => H2O + NAD + Limonene oxide in the cytosol. Limonene 1,2-Monooxygenase (EC 1.14.13.107), encoded by mthn:4412656_02907 or paut:Pdca_35290 or sphb:EP837_02941.
- NADPH + O2 + H+ + Limonene => H2O + NADP + (4S)-Limonene-1,2-epoxide in the cytosol. (S)-limonene,NADPH:oxygen oxidoreductase (EC 1.14.13.107), encoded by mthn:4412656_02907 or paut:Pdca_35290 or sphb:EP837_02941.
- (4S,7R)-4-Isopropenyl-7-methyl-2-oxo-oxepanone + H2O => (3S)-6-Hydroxy-3-isopropenyl-heptanoate + H+ in the cytosol. 4-isopropenyl-7-methyloxepan-2-one lactonohydrolase (EC 3.1.1.83), encoded by cur:cu1816.